Isoquinoline alkaloid biosynthesis in Blochmannia vafer (strain BVAF)
Subsystem of Path2Models BMID000000142038, a genome-scale metabolic model of Blochmannia vafer (strain BVAF). It holds 2 reactions and 1 gene.
The model assigns no subsystems; reactions are grouped by the KEGG pathway of their KEGG reaction, so a group may be only a fragment of its pathway. Arrows are two-way because the pipeline did not curate directions.

- 2-oxoglutarate + L-tyrosine zwitterion <-> 3-(4-hydroxyphenyl)pyruvate + L-glutamate in the intracellular. L-tyrosine:2-oxoglutarate aminotransferase (EC 2.6.1.1, 2.6.1.5, 2.6.1.57, 2.6.1.9), encoded by BVAF_465.
- H(+) + H2O + dioxygen + L-tyrosine zwitterion <-> H(+) + NH4(+) + 3-(4-hydroxyphenyl)pyruvate + hydrogen peroxide in the intracellular. L-Tyrosine:oxygen oxidoreductase (deaminating) (EC 1.4.3.2), encoded by BVAF_465.